iCN718 strain model 470.1576: Methionine metabolism
Organism: Acinetobacter baumannii strain 470.1576
11 reactions and 11 genes.

1. Cystathionine b-lyase (CYSTL), EC 4.4.1.8
   L-Cystathionine + H2O => L-Homocysteine + Ammonium + Pyruvate  (cytosol)
   Genes: ABAYE0405

2. Methionine synthase (METS), EC 2.1.1.13
   5-Methyltetrahydrofolate + L-Homocysteine <=> H+ + L-Methionine + 5,6,7,8-Tetrahydrofolate  (cytosol)
   Genes: ABAYE2822

3. Methionyl-tRNA synthetase (METTRS), EC 6.1.1.10
   ATP C10H12N5O13P3 + L-Methionine + TRNA(Met) => AMP C10H12N5O7P + L-Methionyl-tRNA (Met) + Diphosphate  (cytosol)
   Genes: metG

4. Methionyl-tRNA formyltransferase (FMETTRS), EC 2.1.2.9
   10-Formyltetrahydrofolate + L-Methionyl-tRNA (Met) => N-Formylmethionyl-tRNA + H+ + 5,6,7,8-Tetrahydrofolate  (cytosol)
   Genes: ABAYE0022

5. Methionine adenosyltransferase (METAT), EC 2.5.1.6
   ATP C10H12N5O13P3 + H2O + L-Methionine => S-Adenosyl-L-methionine + Phosphate + Diphosphate  (cytosol)
   Genes: ABAYE2118

6. MS_1
   H+ + L-Homocysteine + 5 Methyltetrahydropteroyltri L glutamate C25H36N8O12 <=> Tetrahydropteroyltri L glutamate C24H34N8O12 + L-Methionine  (cytosol)
   Genes: glyA

7. O succinylhomoserine lyase  H2S (SHSL2), EC 2.5.1.-, 2.5.1.48
   Hydrogen sulfide + O-Succinyl-L-homoserine <=> L-Homocysteine + Succinate  (cytosol)
   Genes: ABAYE1970

8. O-aceytlhomoserine thiol lyase (AHSERL2_1)
   O Acetyl L homoserine C6H11NO4 + Hydrogen sulfide <=> Acetate + L-Homocysteine  (cytosol)
   Genes: ABAYE0264

9. HCYSS2
   O Acetyl L homoserine C6H11NO4 + Reduced thioredoxin + Thiosulfate <=> Acetate + H+ + L-Homocysteine + Sulfite + Oxidized thioredoxin  (cytosol)
   Genes: ABAYE0264

10. S-adenosylhomocysteine nucleosidase (AHCYSNS), EC 3.2.2.9
   S-Adenosyl-L-homocysteine + H2O <=> Adenine + S-Ribosyl-L-homocysteine  (cytosol)
   Genes: ABAYE3028 or ABAYE3846

11. Homoserine O trans acetylase (HSERTA), EC 2.3.1.31
   Acetyl-CoA + L-Homoserine <=> O Acetyl L homoserine C6H11NO4 + CoA  (cytosol)
   Genes: ABAYE3293